Pathway: 2-Oxocarboxylic acid metabolism - Curtobacterium aetherium
KEGG pathway cuf01210
Organism: Curtobacterium aetherium (Prokaryotes > Bacteria > Actinomycetota > Curtobacterium)
The steps and any description are KEGG's general ones. This genome's genes are matched to them by orthology.
Only part of this genome's gene assignments is listed here.
Class: Pathway map

Valine/isoleucine biosynthesis, pyruvate => valine / 2-oxobutanoate => isoleucine (module M00019, complete in this genome):
(1) Pyruvate => (S)-2-Acetolactate. (S)-2-Acetolactate + CO2 <=> 2 Pyruvate (R00226, EC 2.2.1.6). Catalysed by acetolactate synthase I/III small subunit: ilvN (KM842_03395).
(2) (S)-2-Acetolactate <=> 3-Hydroxy-3-methyl-2-oxobutanoic acid (R05071, EC 1.1.1.86). Catalysed by ketol-acid reductoisomerase: ilvC (KM842_03400).
(3) 3-Hydroxy-3-methyl-2-oxobutanoic acid => (R)-2,3-Dihydroxy-3-methylbutanoate. (R)-2,3-Dihydroxy-3-methylbutanoate + NADP+ <=> 3-Hydroxy-3-methyl-2-oxobutanoic acid + NADPH + H+ (R04440, EC 1.1.1.86). Catalysed by ketol-acid reductoisomerase: ilvC.
  Alternative to steps 2-3: (S)-2-Acetolactate => (R)-2,3-Dihydroxy-3-methylbutanoate. (R)-2,3-Dihydroxy-3-methylbutanoate + NADP+ <=> (S)-2-Acetolactate + NADPH + H+ (R04439, EC 1.1.1.86). Catalysed by ketol-acid reductoisomerase: ilvC.
(4) (R)-2,3-Dihydroxy-3-methylbutanoate => 3-Methyl-2-oxobutanoic acid. (R)-2,3-Dihydroxy-3-methylbutanoate <=> 3-Methyl-2-oxobutanoic acid + H2O (R04441, EC 4.2.1.9). Catalysed by dihydroxy-acid dehydratase: ilvD (KM842_03385).
(5) 3-Methyl-2-oxobutanoic acid <=> L-Valine. Reaction R01214.
(6) New starting compound: 2-Oxobutanoate => (S)-2-Aceto-2-hydroxybutanoate. Pyruvate + 2-Oxobutanoate <=> (S)-2-Aceto-2-hydroxybutanoate + CO2 (R08648, EC 2.2.1.6). Catalysed by acetolactate synthase I/III small subunit: ilvN.
(7) (S)-2-Aceto-2-hydroxybutanoate <=> (R)-3-Hydroxy-3-methyl-2-oxopentanoate (R05069, EC 1.1.1.86). Catalysed by ketol-acid reductoisomerase: ilvC.
(8) (R)-3-Hydroxy-3-methyl-2-oxopentanoate => (R)-2,3-Dihydroxy-3-methylpentanoate. (R)-2,3-Dihydroxy-3-methylpentanoate + NADP+ <=> (R)-3-Hydroxy-3-methyl-2-oxopentanoate + NADPH + H+ (R05068, EC 1.1.1.86). Catalysed by ketol-acid reductoisomerase: ilvC.
(9) (R)-2,3-Dihydroxy-3-methylpentanoate => (S)-3-Methyl-2-oxopentanoic acid. (R)-2,3-Dihydroxy-3-methylpentanoate <=> (S)-3-Methyl-2-oxopentanoic acid + H2O (R05070, EC 4.2.1.9). Catalysed by dihydroxy-acid dehydratase: ilvD.
(10) (S)-3-Methyl-2-oxopentanoic acid <=> L-Isoleucine. Reaction R02199.

Leucine biosynthesis, 2-oxoisovalerate => 2-oxoisocaproate (module M00432, complete in this genome):
(1) 3-Methyl-2-oxobutanoic acid + Acetyl-CoA => alpha-Isopropylmalate. alpha-Isopropylmalate + CoA <=> Acetyl-CoA + 3-Methyl-2-oxobutanoic acid + H2O (R01213, EC 2.3.3.13). Catalysed by 2-isopropylmalate synthase: leuA (KM842_06395).
(2) alpha-Isopropylmalate => (2R,3S)-3-Isopropylmalate. alpha-Isopropylmalate <=> 2-Isopropylmaleate + H2O (R03968, EC 4.2.1.33). Catalysed by 3-isopropylmalate/(R)-2-methylmalate dehydratase large subunit: leuC (KM842_03540); 3-isopropylmalate/(R)-2-methylmalate dehydratase small subunit: leuD (KM842_03545). Then: (2R,3S)-3-Isopropylmalate <=> 2-Isopropylmaleate + H2O (R04001, EC 4.2.1.33). Catalysed by 3-isopropylmalate/(R)-2-methylmalate dehydratase large subunit: leuC; 3-isopropylmalate/(R)-2-methylmalate dehydratase small subunit: leuD.
(3) (2R,3S)-3-Isopropylmalate => 4-Methyl-2-oxopentanoate. Reaction R04426 then R01652.

Further reactions:
  L-Glutamate => N-Acetyl-L-glutamate. Acetyl-CoA + L-Glutamate <=> CoA + N-Acetyl-L-glutamate (R00259, EC 2.3.1.1). Catalysed by glutamate N-acetyltransferase / amino-acid N-acetyltransferase: argJ (KM842_15725).
  N-Acetylornithine => L-Ornithine. N-Acetylornithine + L-Glutamate <=> L-Ornithine + N-Acetyl-L-glutamate (R02282, EC 2.3.1.35). Catalysed by glutamate N-acetyltransferase / amino-acid N-acetyltransferase: argJ.
  (R)-2-Methylmalate => 2-Methylmaleate. (R)-2-Methylmalate <=> 2-Methylmaleate + H2O (R03896, EC 4.2.1.35). Catalysed by 3-isopropylmalate/(R)-2-methylmalate dehydratase large subunit: leuC; 3-isopropylmalate/(R)-2-methylmalate dehydratase small subunit: leuD.
  2-Methylmaleate => D-erythro-3-Methylmalate. 2-Methylmaleate + H2O <=> D-erythro-3-Methylmalate (R03898, EC 4.2.1.35). Catalysed by 3-isopropylmalate/(R)-2-methylmalate dehydratase large subunit: leuC; 3-isopropylmalate/(R)-2-methylmalate dehydratase small subunit: leuD.
  Oxaloacetate + Acetyl-CoA => Citrate. Citrate + CoA <=> Acetyl-CoA + H2O + Oxaloacetate (R00351, EC 2.3.3.1). Catalysed by citrate synthase: KM842_08910.
  2-Oxoglutarate => Succinyl-CoA. 2-Oxoglutarate + CoA + NAD+ <=> Succinyl-CoA + CO2 + NADH + H+ (R08549, EC 1.2.1.105). Catalysed by dihydrolipoyl dehydrogenase: lpdA (KM842_05975).
  2-Oxoadipate => Glutaryl-CoA. 2-Oxoadipate + CoA + NAD+ <=> Glutaryl-CoA + CO2 + NADH + H+ (R01933, EC 1.2.1.-). Catalysed by dihydrolipoyl dehydrogenase: lpdA.
  2-Oxoadipate <=> L-2-Aminoadipate. L-2-Aminoadipate + 2-Oxoglutarate <=> 2-Oxoadipate + L-Glutamate (R01939, EC 2.6.1.39). Catalysed by 2-aminoadipate transaminase: KM842_13405.
  Pyruvate => Acetyl-CoA. Pyruvate + CoA + NAD+ <=> Acetyl-CoA + CO2 + NADH + H+ (R00209, EC 1.2.1.104). Catalysed by pyruvate dehydrogenase E1 component: aceE (KM842_06245); dihydrolipoyl dehydrogenase: lpdA; pyruvate dehydrogenase E2 component (dihydrolipoyllysine-residue acetyltransferase): sucB (KM842_05980).
  3-Methyl-2-oxobutanoic acid => 2-Methylpropanoyl-CoA. 3-Methyl-2-oxobutanoic acid + CoA + NAD+ <=> 2-Methylpropanoyl-CoA + CO2 + NADH + H+ (R01210, EC 1.2.1.25). Catalysed by dihydrolipoyl dehydrogenase: lpdA.
  (S)-3-Methyl-2-oxopentanoic acid => (S)-2-Methylbutanoyl-CoA. (S)-3-Methyl-2-oxopentanoic acid + CoA + NAD+ <=> (S)-2-Methylbutanoyl-CoA + CO2 + NADH + H+ (R03171, EC 1.2.1.25). Catalysed by dihydrolipoyl dehydrogenase: lpdA.
  alpha-Isopropylmalate => (2R,3S)-3-Isopropylmalate. (2R,3S)-3-Isopropylmalate <=> alpha-Isopropylmalate (R10170, EC 4.2.1.33). Catalysed by 3-isopropylmalate/(R)-2-methylmalate dehydratase large subunit: leuC; 3-isopropylmalate/(R)-2-methylmalate dehydratase small subunit: leuD.
  4-Methyl-2-oxopentanoate => 3-Methylbutanoyl-CoA. 4-Methyl-2-oxopentanoate + CoA + NAD+ <=> 3-Methylbutanoyl-CoA + CO2 + NADH + H+ (R01651, EC 1.2.1.25). Catalysed by dihydrolipoyl dehydrogenase: lpdA.
  L-Alanine <=> Pyruvate. L-Alanine + Glyoxylate <=> Pyruvate + Glycine (R00369, EC 2.6.1.-). Catalysed by 2-aminoadipate transaminase: KM842_13405.
  2-(2'-Methylthio)ethylmalic acid <=> 3-(2'-Methylthio)ethylmalic acid (R08620, EC 4.2.1.170). Catalysed by 3-isopropylmalate/(R)-2-methylmalate dehydratase large subunit: leuC.
  2-(3'-Methylthio)propylmalic acid <=> 3-(3'-Methylthio)propylmalic acid (R08624, EC 4.2.1.170). Catalysed by 3-isopropylmalate/(R)-2-methylmalate dehydratase large subunit: leuC.
  2-(4'-Methylthio)butylmalic acid <=> 3-(4'-Methylthio)butylmalic acid (R08628, EC 4.2.1.170). Catalysed by 3-isopropylmalate/(R)-2-methylmalate dehydratase large subunit: leuC.
  2-(5'-Methylthio)pentylmalic acid <=> 3-(5'-Methylthio)pentylmalic acid (R08634, EC 4.2.1.170). Catalysed by 3-isopropylmalate/(R)-2-methylmalate dehydratase large subunit: leuC.
  2-(6'-Methylthio)hexylmalic acid <=> 3-(6'-Methylthio)hexylmalic acid (R08641, EC 4.2.1.170). Catalysed by 3-isopropylmalate/(R)-2-methylmalate dehydratase large subunit: leuC.
  2-(7'-Methylthio)heptylmalic acid <=> 3-(7'-Methylthio)heptylmalic acid (R08645, EC 4.2.1.170). Catalysed by 3-isopropylmalate/(R)-2-methylmalate dehydratase large subunit: leuC.

Modules complete in this genome:
  Valine/isoleucine biosynthesis, pyruvate => valine / 2-oxobutanoate => isoleucine (M00019)
  Citrate cycle, first carbon oxidation, oxaloacetate => 2-oxoglutarate (M00010)
  Citrate cycle, second carbon oxidation, 2-oxoglutarate => oxaloacetate (M00011)
  Leucine biosynthesis, 2-oxoisovalerate => 2-oxoisocaproate (M00432)
  Pyruvate oxidation, pyruvate => acetyl-CoA (M00307)
